A KEGG organism pathway
Organism: Chitinophaga agri (Prokaryotes > Bacteria > Bacteroidota > Chitinophaga) (part 2 of 2)
Derived from the reference map by orthology, which does not show that the pathway is active here.

## Further reactions
  Pyruvate <=> Phosphoenolpyruvate. ATP + Pyruvate <=> ADP + Phosphoenolpyruvate (R00200, EC 2.7.1.40). Catalysed by pyruvate kinase: pyk (GWR21_26865).
  Pyruvate <=> Acetyl-CoA. Pyruvate + CoA + NAD+ <=> Acetyl-CoA + CO2 + NADH + H+ (R00209, EC 1.2.1.104). Catalysed by pyruvate dehydrogenase E1 component subunit alpha: pdhA (GWR21_07880); pyruvate dehydrogenase E1 component subunit beta: GWR21_11705; dihydrolipoyl dehydrogenase: lpdA (GWR21_11055); pyruvate dehydrogenase E2 component (dihydrolipoyllysine-residue acetyltransferase): GWR21_14665.
  Succinate semialdehyde <=> Succinate. Succinate semialdehyde + NAD+ + H2O <=> Succinate + NADH + H+ (R00713, EC 1.2.1.16). Catalysed by succinate-semialdehyde dehydrogenase / glutarate-semialdehyde dehydrogenase: GWR21_26850.
  Succinate semialdehyde <=> Succinate. Succinate semialdehyde + NADP+ + H2O <=> Succinate + NADPH + H+ (R00714, EC 1.2.1.16, 1.2.1.79). Catalysed by succinate-semialdehyde dehydrogenase / glutarate-semialdehyde dehydrogenase: GWR21_26850.
  (S)-3-Hydroxybutanoyl-CoA <=> Acetoacetyl-CoA. (S)-3-Hydroxybutanoyl-CoA + NADP+ <=> Acetoacetyl-CoA + NADPH + H+ (R01976, EC 1.1.1.157). Catalysed by 3-hydroxybutyryl-CoA dehydrogenase: GWR21_19070, GWR21_20280, GWR21_26390.
  L-Glutamate <=> L-Glutamine. 2 L-Glutamate + NADP+ <=> L-Glutamine + 2-Oxoglutarate + NADPH + H+ (R00114, EC 1.4.1.13). Catalysed by glutamate synthase (NADPH) large chain: gltB; glutamate synthase (NADPH) small chain: GWR21_19275.
  L-Glutamate <=> 2-Oxoglutarate. L-Glutamate + NAD+ + H2O <=> 2-Oxoglutarate + Ammonia + NADH + H+ (R00243, EC 1.4.1.3). Catalysed by glutamate dehydrogenase (NAD(P)+): GWR21_23080.
  2-Oxoglutarate <=> Succinyl-CoA. 2-Oxoglutarate + CoA + NAD+ <=> Succinyl-CoA + CO2 + NADH + H+ (R08549, EC 1.2.1.105). Catalysed by 2-oxoglutarate dehydrogenase E1 component: GWR21_13545; dihydrolipoyl dehydrogenase: lpdA; 2-oxoglutarate dehydrogenase E2 component (dihydrolipoamide succinyltransferase): odhB (GWR21_13540), GWR21_26915.
  L-Glutamate <=> L-Glutamyl-tRNA(Glu). tRNA(Glu) + L-Glutamate + ATP <=> L-Glutamyl-tRNA(Glu) + Diphosphate + AMP (R05578, EC 6.1.1.17). Catalysed by glutamyl-tRNA synthetase: GWR21_16995.
  L-Glutamyl-tRNA(Glu) <=> (S)-4-Amino-5-oxopentanoate. L-Glutamyl-tRNA(Glu) + NADPH + H+ <=> (S)-4-Amino-5-oxopentanoate + tRNA(Glu) + NADP+ (R04109, EC 1.2.1.70). Catalysed by glutamyl-tRNA reductase: hemA (GWR21_11965).
  (S)-4-Amino-5-oxopentanoate <=> 5-Aminolevulinate. 5-Aminolevulinate <=> (S)-4-Amino-5-oxopentanoate (R02272, EC 5.4.3.8). Catalysed by glutamate-1-semialdehyde 2,1-aminomutase: hemL (GWR21_11995).
  5-Aminolevulinate <=> Porphobilinogen. 2 5-Aminolevulinate <=> Porphobilinogen + 2 H2O (R00036, EC 4.2.1.24). Catalysed by porphobilinogen synthase: hemB (GWR21_11990).
  Porphobilinogen <=> Hydroxymethylbilane. 4 Porphobilinogen + H2O <=> Hydroxymethylbilane + 4 Ammonia (R00084, EC 2.5.1.61). Catalysed by hydroxymethylbilane synthase: hemC (GWR21_11970).
  Hydroxymethylbilane <=> Uroporphyrinogen III. Hydroxymethylbilane <=> Uroporphyrinogen III + H2O (R03165, EC 4.2.1.75). Catalysed by uroporphyrinogen-III synthase: GWR21_11975, GWR21_18060.
  Uroporphyrinogen III <=> Precorrin 2. 2 S-Adenosyl-L-methionine + Uroporphyrinogen III <=> 2 S-Adenosyl-L-homocysteine + Precorrin 2 (R03194, EC 2.1.1.107). Catalysed by uroporphyrin-III C-methyltransferase: cobA (GWR21_12555), cobA (GWR21_27170).
  3-Phospho-D-glycerate <=> 3-Phosphonooxypyruvate. 3-Phospho-D-glycerate + NAD+ <=> 3-Phosphonooxypyruvate + NADH + H+ (R01513, EC 1.1.1.95). Catalysed by D-3-phosphoglycerate dehydrogenase / 2-oxoglutarate reductase: serA (GWR21_04735), GWR21_21750.
  D-Glyceraldehyde 3-phosphate <=> 3-Phospho-D-glycerate. D-Glyceraldehyde 3-phosphate + NADP+ + H2O <=> 3-Phospho-D-glycerate + NADPH + H+ (R01058, EC 1.2.1.9). Catalysed by glyceraldehyde-3-phosphate dehydrogenase (NADP+): GWR21_21955.
  D-Ribose 5-phosphate <=> 5-Phospho-alpha-D-ribose 1-diphosphate. ATP + D-Ribose 5-phosphate <=> AMP + 5-Phospho-alpha-D-ribose 1-diphosphate (R01049, EC 2.7.6.1). Catalysed by ribose-phosphate pyrophosphokinase: GWR21_17495, GWR21_23120.
  L-Serine <=> O-Acetyl-L-serine. L-Serine + Acetyl-CoA <=> O-Acetyl-L-serine + CoA (R00586, EC 2.3.1.30). Catalysed by serine O-acetyltransferase: GWR21_11695.
  L-Serine <=> 5,10-Methylenetetrahydromethanopterin. L-Serine + 5,6,7,8-Tetrahydromethanopterin <=> 5,10-Methylenetetrahydromethanopterin + Glycine + H2O (R09099, EC 2.1.2.1). Catalysed by glycine hydroxymethyltransferase: GWR21_15825.
  2-Phospho-D-glycerate <=> 3-Phospho-D-glycerate (R01518, EC 5.4.2.11, 5.4.2.12). Catalysed by 2,3-bisphosphoglycerate-independent phosphoglycerate mutase: GWR21_18015; 2,3-bisphosphoglycerate-dependent phosphoglycerate mutase: GWR21_29110.
  alpha-D-Glucose 6-phosphate <=> beta-D-Fructose 6-phosphate (R02740, EC 5.3.1.9). Catalysed by glucose-6-phosphate isomerase: pgi.
  Homogentisate <=> 4-Maleylacetoacetate. Homogentisate + Oxygen <=> 4-Maleylacetoacetate (R02519, EC 1.13.11.5). Catalysed by homogentisate 1,2-dioxygenase: GWR21_07750.
  4-Hydroxybenzoate <=> Phenol. 4-Hydroxybenzoate <=> Phenol + CO2 (R01238, EC 4.1.1.61). Catalysed by flavin prenyltransferase: GWR21_26975.
  S-(Hydroxymethyl)glutathione <=> S-Formylglutathione. S-(Hydroxymethyl)glutathione + NAD+ <=> S-Formylglutathione + NADH + H+ (R06983, EC 1.1.1.284). Catalysed by S-(hydroxymethyl)glutathione dehydrogenase / alcohol dehydrogenase: GWR21_30910.
  D-Gluconic acid <=> 6-Phospho-D-gluconate. ATP + D-Gluconic acid <=> ADP + 6-Phospho-D-gluconate (R01737, EC 2.7.1.12). Catalysed by gluconokinase: GWR21_01715, GWR21_19665.
  2-Dehydro-3-deoxy-D-gluconate <=> (4S)-4,6-Dihydroxy-2,5-dioxohexanoate. 2-Dehydro-3-deoxy-D-gluconate + NAD+ <=> (4S)-4,6-Dihydroxy-2,5-dioxohexanoate + NADH + H+ (R01542, EC 1.1.1.127). Catalysed by 2-dehydro-3-deoxy-D-gluconate 5-dehydrogenase: kduD (GWR21_13480).
  L-Aspartate 4-semialdehyde <=> (2S,4S)-4-Hydroxy-2,3,4,5-tetrahydrodipicolinate. L-Aspartate 4-semialdehyde + Pyruvate <=> (2S,4S)-4-Hydroxy-2,3,4,5-tetrahydrodipicolinate + H2O (R10147, EC 4.3.3.7). Catalysed by 4-hydroxy-tetrahydrodipicolinate synthase: GWR21_10310, GWR21_12630.
  L-2,4-Diaminobutanoate <=> 1,3-Diaminopropane. L-2,4-Diaminobutanoate <=> 1,3-Diaminopropane + CO2 (R07650, EC 4.1.1.86). Catalysed by L-2,4-diaminobutyrate decarboxylase: GWR21_13090.
  3-Hydroxypimeloyl-CoA <=> 3-Oxopimeloyl-CoA. 3-Hydroxypimeloyl-CoA + NAD+ <=> 3-Oxopimeloyl-CoA + NADH + H+ (R05305, EC 1.1.1.35). Catalysed by 3-hydroxyacyl-CoA dehydrogenase: GWR21_14550.
  3-Oxopimeloyl-CoA <=> Glutaryl-CoA. 3-Oxopimeloyl-CoA + CoA <=> Glutaryl-CoA + Acetyl-CoA (R05586, EC 2.3.1.16). Catalysed by acetyl-CoA acyltransferase: GWR21_14770.
  Xanthine <=> Urate. Xanthine + NAD+ + H2O <=> Urate + NADH + H+ (R02103, EC 1.17.1.4). Catalysed by xanthine dehydrogenase YagR molybdenum-binding subunit: GWR21_26090, GWR21_26135, GWR21_28355; xanthine dehydrogenase YagS FAD-binding subunit: GWR21_26085, GWR21_26130, GWR21_28360; xanthine dehydrogenase small subunit: GWR21_13190; xanthine dehydrogenase large subunit: GWR21_13195; xanthine dehydrogenase YagT iron-sulfur-binding subunit: GWR21_26080, GWR21_26125, GWR21_28365.
  Urate <=> 5-Hydroxyisourate. Urate + Oxygen + H2O <=> 5-Hydroxyisourate + Hydrogen peroxide (R02106, EC 1.7.3.3). Catalysed by urate oxidase: pucL (GWR21_13205).
  5-Hydroxyisourate <=> 5-Hydroxy-2-oxo-4-ureido-2,5-dihydro-1H-imidazole-5-carboxylate. 5-Hydroxyisourate + H2O <=> 5-Hydroxy-2-oxo-4-ureido-2,5-dihydro-1H-imidazole-5-carboxylate (R06601, EC 3.5.2.17). Catalysed by 5-hydroxyisourate hydrolase: uraH (GWR21_13230).
  5-Hydroxy-2-oxo-4-ureido-2,5-dihydro-1H-imidazole-5-carboxylate <=> (S)-Allantoin. 5-Hydroxy-2-oxo-4-ureido-2,5-dihydro-1H-imidazole-5-carboxylate <=> (S)-Allantoin + CO2 (R06604, EC 4.1.1.97). Catalysed by 2-oxo-4-hydroxy-4-carboxy-5-ureidoimidazoline decarboxylase: uraD (GWR21_13225).
  (S)-Allantoin <=> Allantoate. (S)-Allantoin + H2O <=> Allantoate (R02425, EC 3.5.2.5). Catalysed by allantoinase: allB (GWR21_13210).
  Urea <=> HCO3- + Ammonia. Urea + 2 H2O <=> HCO3- + 2 Ammonia (R13420, EC 3.5.1.5). Catalysed by urease subunit alpha: ureC (GWR21_22835); urease subunit beta: ureB (GWR21_22830); urease subunit gamma: ureA (GWR21_22825).
  Ammonia <=> L-Glutamine. ATP + L-Glutamate + Ammonia <=> ADP + Orthophosphate + L-Glutamine (R00253, EC 6.3.1.2). Catalysed by glutamine synthetase: GWR21_15445, GWR21_23720.
  Allantoate <=> (S)-Ureidoglycine. Allantoate + H2O <=> (S)-Ureidoglycine + Ammonia + CO2 (R02423, EC 3.5.3.9). Catalysed by allantoate deiminase: GWR21_13215.
  (S)-Ureidoglycine <=> (S)-Ureidoglycolate. (S)-Ureidoglycine + H2O <=> (S)-Ureidoglycolate + Ammonia (R05554, EC 3.5.3.26). Catalysed by (S)-ureidoglycine aminohydrolase: GWR21_13220.
  1,3,7-Trimethyluric acid <=> 3,6,8-Trimethylallantoin. 1,3,7-Trimethyluric acid + Oxygen + 2 H2O <=> 3,6,8-Trimethylallantoin + CO2 + Hydrogen peroxide (R07981, EC 1.7.3.3). Catalysed by urate oxidase: pucL.
  3'-Phosphoadenylyl sulfate <=> Adenylyl sulfate. 3'-Phosphoadenylyl sulfate + H2O <=> Adenylyl sulfate + Orthophosphate (R00508, EC 3.1.3.7). Catalysed by bifunctional oligoribonuclease and PAP phosphatase NrnA: GWR21_07945.
  O-Succinyl-L-homoserine + Hydrogen sulfide <=> L-Homocysteine + Succinate (R01288, EC 2.5.1.-). Catalysed by O-succinylhomoserine sulfhydrylase: GWR21_04840.
  Thiosulfate <=> Sulfite. Thiosulfate + Cyanide ion <=> Sulfite + Thiocyanate (R01931, EC 2.8.1.1). Catalysed by thiosulfate/3-mercaptopyruvate sulfurtransferase: GWR21_19425.
  UDP-glucose <=> UDP-glucuronate. UDP-glucose + H2O + 2 NAD+ <=> UDP-glucuronate + 2 NADH + 2 H+ (R00286, EC 1.1.1.22). Catalysed by UDPglucose 6-dehydrogenase: GWR21_23030, GWR21_27065.
  (R)-Lactate <=> Pyruvate. (R)-Lactate + NAD+ <=> Pyruvate + NADH + H+ (R00704, EC 1.1.1.28). Catalysed by D-lactate dehydrogenase: GWR21_08830.
  Ethanol <=> Acetaldehyde. Ethanol + NADP+ <=> Acetaldehyde + NADPH + H+ (R00746, EC 1.1.1.2). Catalysed by alcohol/geraniol dehydrogenase (NADP+): GWR21_26325; alcohol dehydrogenase (NADP+): GWR21_02640.
  Ethanol <=> Acetaldehyde. Ethanol + NAD+ <=> Acetaldehyde + NADH + H+ (R00754, EC 1.1.1.1). Catalysed by S-(hydroxymethyl)glutathione dehydrogenase / alcohol dehydrogenase: GWR21_30910; alcohol dehydrogenase, propanol-preferring: GWR21_04570.
  D-Fructose 1-phosphate <=> Glycerone phosphate. D-Fructose 1-phosphate <=> Glycerone phosphate + D-Glyceraldehyde (R02568, EC 4.1.2.13). Catalysed by fructose-bisphosphate aldolase, class II: fbaA; fructose-bisphosphate aldolase, class I: GWR21_26300.
  D-Glucose 1-phosphate <=> alpha-D-Glucose. D-Glucose 1-phosphate + H2O <=> alpha-D-Glucose + Orthophosphate (R00947, EC 3.1.3.10). Catalysed by glucose-1-phosphatase: GWR21_18850.
  alpha-D-Glucose <=> beta-D-Glucose (R01602, EC 5.1.3.3). Catalysed by aldose 1-epimerase: GWR21_05410, GWR21_18075, GWR21_25065.
  beta-D-Glucose <=> D-Glucono-1,5-lactone. beta-D-Glucose + NAD+ <=> D-Glucono-1,5-lactone + NADH + H+ (R01520, EC 1.1.1.47). Catalysed by glucose 1-dehydrogenase: GWR21_20300.
  D-Glucono-1,5-lactone <=> D-Gluconic acid. D-Glucono-1,5-lactone + H2O <=> D-Gluconic acid (R01519, EC 3.1.1.17). Catalysed by gluconolactonase: GWR21_27630.
  beta-D-Glucose <=> D-Glucono-1,5-lactone. beta-D-Glucose + NADP+ <=> D-Glucono-1,5-lactone + NADPH + H+ (R01521, EC 1.1.1.47). Catalysed by glucose 1-dehydrogenase: GWR21_20300.
  beta-D-Glucose <=> beta-D-Glucose 6-phosphate. ATP + beta-D-Glucose <=> ADP + beta-D-Glucose 6-phosphate (R01600, EC 2.7.1.2). Catalysed by glucokinase: GWR21_12260.
  beta-D-Glucose <=> beta-D-Glucose 6-phosphate. Polyphosphate + beta-D-Glucose <=> Polyphosphate + beta-D-Glucose 6-phosphate (R02187, EC 2.7.1.63). Catalysed by polyphosphate glucokinase: GWR21_02425.
  alpha-D-Glucose <=> alpha-D-Glucose 6-phosphate. ATP + alpha-D-Glucose <=> ADP + alpha-D-Glucose 6-phosphate (R01786, EC 2.7.1.2). Catalysed by glucokinase: GWR21_12260.
  alpha-D-Glucose <=> alpha-D-Glucose 6-phosphate. Polyphosphate + alpha-D-Glucose <=> Polyphosphate + alpha-D-Glucose 6-phosphate (R02189, EC 2.7.1.63). Catalysed by polyphosphate glucokinase: GWR21_02425.
  D-Glucose 1-phosphate <=> alpha-D-Glucose 6-phosphate (R00959, EC 5.4.2.2). Catalysed by phosphoglucomutase: GWR21_09595.
  myo-Inositol <=> 2,4,6/3,5-Pentahydroxycyclohexanone. myo-Inositol + NAD+ <=> 2,4,6/3,5-Pentahydroxycyclohexanone + NADH + H+ (R01183, EC 1.1.1.18). Catalysed by myo-inositol 2-dehydrogenase / D-chiro-inositol 1-dehydrogenase: GWR21_19630.
  Benzoyl phosphate <=> Benzoate. Benzoyl phosphate + H2O <=> Benzoate + Orthophosphate (R01421, EC 3.6.1.7). Catalysed by acylphosphatase: GWR21_10780.
  D-Glucuronate <=> D-Fructuronate (R01482, EC 5.3.1.12). Catalysed by glucuronate isomerase: uxaC.
  Pyridoxine <=> Pyridoxal. Pyridoxine + NADP+ <=> Pyridoxal + NADPH + H+ (R01708, EC 1.1.1.65). Catalysed by pyridoxine 4-dehydrogenase: GWR21_15345, GWR21_22340.
  Pyridoxamine <=> Pyridoxal. Pyridoxamine + H2O + Oxygen <=> Pyridoxal + Ammonia + Hydrogen peroxide (R01710, EC 1.4.3.5). Catalysed by pyridoxamine 5'-phosphate oxidase: pdxH (GWR21_19995).
  Pyridoxine <=> Pyridoxal. Pyridoxine + Oxygen <=> Pyridoxal + Hydrogen peroxide (R01711, EC 1.4.3.5). Catalysed by pyridoxamine 5'-phosphate oxidase: pdxH.
  L-Homoserine <=> O-Phospho-L-homoserine. ATP + L-Homoserine <=> ADP + O-Phospho-L-homoserine (R01771, EC 2.7.1.39). Catalysed by homoserine kinase: GWR21_07760.
  O-Phospho-L-homoserine <=> L-Threonine. O-Phospho-L-homoserine + H2O <=> L-Threonine + Orthophosphate (R01466, EC 4.2.3.1). Catalysed by threonine synthase: thrC (GWR21_07765).
  L-Threonine <=> Glycine. L-Threonine <=> Glycine + Acetaldehyde (R00751, EC 4.1.2.48). Catalysed by threonine aldolase: GWR21_10935.
  L-Homoserine <=> L-Aspartate 4-semialdehyde. L-Homoserine + NAD+ <=> L-Aspartate 4-semialdehyde + NADH + H+ (R01773, EC 1.1.1.3). Catalysed by homoserine dehydrogenase: GWR21_25260; bifunctional aspartokinase / homoserine dehydrogenase 1: thrA.
  L-Homoserine <=> L-Aspartate 4-semialdehyde. L-Homoserine + NADP+ <=> L-Aspartate 4-semialdehyde + NADPH + H+ (R01775, EC 1.1.1.3). Catalysed by homoserine dehydrogenase: GWR21_25260; bifunctional aspartokinase / homoserine dehydrogenase 1: thrA.
  L-Homoserine <=> O-Succinyl-L-homoserine. Succinyl-CoA + L-Homoserine <=> CoA + O-Succinyl-L-homoserine (R01777, EC 2.3.1.46). Catalysed by homoserine O-acetyltransferase/O-succinyltransferase: metX (GWR21_04850).
  Pectin <=> Pectate. Pectin + n H2O <=> n Methanol + Pectate (R02362, EC 3.1.1.11). Catalysed by pectinesterase: GWR21_24485, GWR21_28140.
  Pectate <=> 4-(4-Deoxy-alpha-D-gluc-4-enuronosyl)-D-galacturonate. Pectate <=> 4-(4-Deoxy-alpha-D-gluc-4-enuronosyl)-D-galacturonate + Pectate (R02361, EC 4.2.2.2). Catalysed by pectate lyase C: GWR21_19190.
  L-Rhamnose <=> L-Rhamnulose (R02437, EC 5.3.1.14). Catalysed by L-rhamnose isomerase / sugar isomerase: GWR21_00430.
  epsilon-Caprolactone <=> 6-Hydroxyhexanoic acid. epsilon-Caprolactone + H2O <=> 6-Hydroxyhexanoic acid (R03751, EC 3.1.1.17). Catalysed by gluconolactonase: GWR21_27630.
  N-Succinyl-LL-2,6-diaminoheptanedioate <=> LL-2,6-Diaminoheptanedioate. N-Succinyl-LL-2,6-diaminoheptanedioate + H2O <=> Succinate + LL-2,6-Diaminoheptanedioate (R02734, EC 3.5.1.18). Catalysed by succinyl-diaminopimelate desuccinylase: GWR21_12205.
  LL-2,6-Diaminoheptanedioate <=> meso-2,6-Diaminoheptanedioate (R02735, EC 5.1.1.7). Catalysed by diaminopimelate epimerase: GWR21_01375.
  meso-2,6-Diaminoheptanedioate <=> L-Lysine. meso-2,6-Diaminoheptanedioate <=> L-Lysine + CO2 (R00451, EC 4.1.1.20). Catalysed by diaminopimelate decarboxylase: lysA (GWR21_22435), lysA (GWR21_24185).
  2-Carboxy-2,5-dihydro-5-oxofuran-2-acetate <=> 2-Oxo-2,3-dihydrofuran-5-acetate. 2-Carboxy-2,5-dihydro-5-oxofuran-2-acetate <=> 2-Oxo-2,3-dihydrofuran-5-acetate + CO2 (R03470, EC 4.1.1.44). Catalysed by 4-carboxymuconolactone decarboxylase: GWR21_30610.
  D-Allose 6-phosphate <=> D-Allulose 6-phosphate (R09030, EC 5.3.1.6). Catalysed by ribose 5-phosphate isomerase B: rpiB.
  Geraniol <=> Geranial. Geraniol + NADP+ <=> Geranial + NADPH + H+ (R03581, EC 1.1.1.183). Catalysed by alcohol/geraniol dehydrogenase (NADP+): GWR21_26325.
  3-Hydroxy-3-(4-methylpent-3-en-1-yl)glutaryl-CoA <=> 7-Methyl-3-oxo-6-octenoyl-CoA. 3-Hydroxy-3-(4-methylpent-3-en-1-yl)glutaryl-CoA <=> 7-Methyl-3-oxo-6-octenoyl-CoA + Acetate (R08090, EC 4.1.3.4). Catalysed by hydroxymethylglutaryl-CoA lyase: GWR21_29230.
  7-Methyl-3-oxo-6-octenoyl-CoA <=> 5-Methylhex-4-enoyl-CoA + Acetyl-CoA. 7-Methyl-3-oxo-6-octenoyl-CoA + CoA <=> 5-Methylhex-4-enoyl-CoA + Acetyl-CoA (R08091, EC 2.3.1.16). Catalysed by acetyl-CoA acyltransferase: GWR21_14770.
  (2E)-5-Methylhexa-2,4-dienoyl-CoA <=> 3-Hydroxy-5-methylhex-4-enoyl-CoA. (2E)-5-Methylhexa-2,4-dienoyl-CoA + H2O <=> 3-Hydroxy-5-methylhex-4-enoyl-CoA (R08093, EC 4.2.1.17). Catalysed by enoyl-CoA hydratase: GWR21_11250.
  5-Methyl-3-oxo-4-hexenoyl-CoA <=> 3-Methylcrotonyl-CoA. 5-Methyl-3-oxo-4-hexenoyl-CoA + CoA <=> 3-Methylcrotonyl-CoA + Acetyl-CoA (R08095, EC 2.3.1.16). Catalysed by acetyl-CoA acyltransferase: GWR21_14770.
  4-Hydroxyphenylglyoxylate <=> 4-Hydroxybenzaldehyde. 4-Hydroxyphenylglyoxylate <=> 4-Hydroxybenzaldehyde + CO2 (R02672, EC 4.1.1.7). Catalysed by benzoylformate decarboxylase: GWR21_05615.
  O-Phospho-L-serine <=> 3-Phosphonooxypyruvate. O-Phospho-L-serine + 2-Oxoglutarate <=> 3-Phosphonooxypyruvate + L-Glutamate (R04173, EC 2.6.1.52). Catalysed by phosphoserine aminotransferase: serC (GWR21_21270).
  2,3,4,5-Tetrahydrodipicolinate <=> (2S,4S)-4-Hydroxy-2,3,4,5-tetrahydrodipicolinate. 2,3,4,5-Tetrahydrodipicolinate + NAD+ + H2O <=> (2S,4S)-4-Hydroxy-2,3,4,5-tetrahydrodipicolinate + NADH + H+ (R04198, EC 1.17.1.8). Catalysed by 4-hydroxy-tetrahydrodipicolinate reductase: dapB (GWR21_25580).
  2,3,4,5-Tetrahydrodipicolinate <=> (2S,4S)-4-Hydroxy-2,3,4,5-tetrahydrodipicolinate. 2,3,4,5-Tetrahydrodipicolinate + NADP+ + H2O <=> (2S,4S)-4-Hydroxy-2,3,4,5-tetrahydrodipicolinate + NADPH + H+ (R04199, EC 1.17.1.8). Catalysed by 4-hydroxy-tetrahydrodipicolinate reductase: dapB.
  2,3,4,5-Tetrahydrodipicolinate <=> N-Succinyl-2-L-amino-6-oxoheptanedioate. Succinyl-CoA + 2,3,4,5-Tetrahydrodipicolinate + H2O <=> CoA + N-Succinyl-2-L-amino-6-oxoheptanedioate (R04365, EC 2.3.1.117). Catalysed by 2,3,4,5-tetrahydropyridine-2,6-dicarboxylate N-succinyltransferase: GWR21_10000.
  N-Succinyl-LL-2,6-diaminoheptanedioate <=> N-Succinyl-2-L-amino-6-oxoheptanedioate. N-Succinyl-LL-2,6-diaminoheptanedioate + 2-Oxoglutarate <=> N-Succinyl-2-L-amino-6-oxoheptanedioate + L-Glutamate (R04475, EC 2.6.1.17). Catalysed by acetylornithine/N-succinyldiaminopimelate aminotransferase: GWR21_12220.
  Chloroacetaldehyde <=> Chloroacetic acid. Chloroacetaldehyde + NAD+ + H2O <=> Chloroacetic acid + NADH + H+ (R05286, EC 1.2.1.3). Catalysed by aldehyde dehydrogenase (NAD+): GWR21_01925, GWR21_17890.
  trans-3-Chloro-2-propene-1-ol <=> trans-3-Chloroallyl aldehyde. trans-3-Chloro-2-propene-1-ol + NAD+ <=> trans-3-Chloroallyl aldehyde + NADH + H+ (R05233, EC 1.1.1.1). Catalysed by S-(hydroxymethyl)glutathione dehydrogenase / alcohol dehydrogenase: GWR21_30910; alcohol dehydrogenase, propanol-preferring: GWR21_04570.
  trans-3-Chloroallyl aldehyde <=> trans-3-Chloroacrylic acid. trans-3-Chloroallyl aldehyde + H2O <=> trans-3-Chloroacrylic acid + 2 H+ (R05237, EC 1.2.1.3). Catalysed by aldehyde dehydrogenase (NAD+): GWR21_01925, GWR21_17890.
  cis-3-Chloro-2-propene-1-ol <=> cis-3-Chloroallyl aldehyde. cis-3-Chloro-2-propene-1-ol + NAD+ <=> cis-3-Chloroallyl aldehyde + NADH + H+ (R05234, EC 1.1.1.1). Catalysed by S-(hydroxymethyl)glutathione dehydrogenase / alcohol dehydrogenase: GWR21_30910; alcohol dehydrogenase, propanol-preferring: GWR21_04570.
  cis-3-Chloroallyl aldehyde <=> cis-3-Chloroacrylic acid. cis-3-Chloroallyl aldehyde + H2O <=> cis-3-Chloroacrylic acid + 2 H+ (R05238, EC 1.2.1.3). Catalysed by aldehyde dehydrogenase (NAD+): GWR21_01925, GWR21_17890.
  Benzoylacetyl-CoA <=> Benzoyl-CoA. Benzoylacetyl-CoA + CoA <=> Benzoyl-CoA + Acetyl-CoA (R05506, EC 2.3.1.16). Catalysed by acetyl-CoA acyltransferase: GWR21_14770.
  D-Mannonate <=> 2-Dehydro-3-deoxy-D-gluconate. D-Mannonate <=> 2-Dehydro-3-deoxy-D-gluconate + H2O (R05606, EC 4.2.1.8). Catalysed by mannonate dehydratase: uxuA (GWR21_00830), uxuA (GWR21_22970).
  1-Hydroxymethylnaphthalene <=> 1-Naphthaldehyde. 1-Hydroxymethylnaphthalene + NAD+ <=> 1-Naphthaldehyde + NADH + H+ (R06917, EC 1.1.1.1). Catalysed by S-(hydroxymethyl)glutathione dehydrogenase / alcohol dehydrogenase: GWR21_30910; alcohol dehydrogenase, propanol-preferring: GWR21_04570.
  (2-Naphthyl)methanol <=> 2-Naphthaldehyde. (2-Naphthyl)methanol + NAD+ <=> 2-Naphthaldehyde + NADH + H+ (R06927, EC 1.1.1.1). Catalysed by S-(hydroxymethyl)glutathione dehydrogenase / alcohol dehydrogenase: GWR21_30910; alcohol dehydrogenase, propanol-preferring: GWR21_04570.
  alpha-Oxo-benzeneacetic acid <=> Benzaldehyde. alpha-Oxo-benzeneacetic acid <=> Benzaldehyde + CO2 (R01764, EC 4.1.1.7). Catalysed by benzoylformate decarboxylase: GWR21_05615.
  Trinitrotoluene <=> 4-Hydroxylamino-2,6-dinitrotoluene. Trinitrotoluene + 2 NADPH + 2 H+ <=> 4-Hydroxylamino-2,6-dinitrotoluene + 2 NADP+ + H2O (R08014, EC 1.-.-.-). Catalysed by N-ethylmaleimide reductase: GWR21_08100, GWR21_12775.
  Trinitrotoluene <=> 4-Hydroxylamino-2,6-dinitrotoluene. Trinitrotoluene + 2 NADH + 2 H+ <=> 4-Hydroxylamino-2,6-dinitrotoluene + 2 NAD+ + H2O (R08017, EC 1.-.-.-). Catalysed by N-ethylmaleimide reductase: GWR21_08100, GWR21_12775.
  Trinitrotoluene <=> 2-Hydroxylamino-4,6-dinitrotoluene. Trinitrotoluene + 2 NADH + 2 H+ <=> 2-Hydroxylamino-4,6-dinitrotoluene + 2 NAD+ + H2O (R08042, EC 1.-.-.-). Catalysed by N-ethylmaleimide reductase: GWR21_08100, GWR21_12775.
  Nerol <=> cis-Citral. Nerol + NADP+ <=> cis-Citral + NADPH + H+ (R08083, EC 1.1.1.183). Catalysed by alcohol/geraniol dehydrogenase (NADP+): GWR21_26325.
  L-Fucono-1,5-lactone <=> L-Fuconate. L-Fucono-1,5-lactone + H2O <=> L-Fuconate (R10689, EC 3.1.1.120). Catalysed by L-fucono-1,5-lactonase: GWR21_25410.
  1D-chiro-Inositol <=> 1-Keto-D-chiro-inositol. 1D-chiro-Inositol + NAD+ <=> 1-Keto-D-chiro-inositol + NADH + H+ (R09951, EC 1.1.1.369). Catalysed by myo-inositol 2-dehydrogenase / D-chiro-inositol 1-dehydrogenase: GWR21_19630.
  beta-L-Fucopyranose <=> L-Fucono-1,5-lactone. beta-L-Fucopyranose + NADP+ <=> L-Fucono-1,5-lactone + NADPH + H+ (R13105, EC 1.1.1.435). Catalysed by L-fucose dehydrogenase: GWR21_25415.
  3,24-Dioxocholest-4-en-26-oyl-CoA <=> 3-Oxochol-4-en-24-oyl-CoA. 3,24-Dioxocholest-4-en-26-oyl-CoA + CoA <=> 3-Oxochol-4-en-24-oyl-CoA + Propanoyl-CoA (R13467, EC 2.3.1.16). Catalysed by acetyl-CoA acyltransferase: GWR21_14770.
  3,22-Dioxochol-4-en-24-oyl-CoA <=> 3-Oxopregnene-20-carboxyl-CoA. 3,22-Dioxochol-4-en-24-oyl-CoA + CoA <=> 3-Oxopregnene-20-carboxyl-CoA + Acetyl-CoA (R13471, EC 2.3.1.16). Catalysed by acetyl-CoA acyltransferase: GWR21_14770.
  3-[(3aS,4S,5R,7aS)-5-Hydroxy-7a-methyl-1-oxooctahydro-1H-inden-4-yl]-3-oxopropanoyl-CoA <=> (3aS,4S,5R,7aS)-5-Hydroxy-7a-methyl-1-oxooctahydro-1H-indene-4-carboxyl-CoA + Acetyl-CoA. 3-[(3aS,4S,5R,7aS)-5-Hydroxy-7a-methyl-1-oxooctahydro-1H-inden-4-yl]-3-oxopropanoyl-CoA + CoA <=> (3aS,4S,5R,7aS)-5-Hydroxy-7a-methyl-1-oxooctahydro-1H-indene-4-carboxyl-CoA + Acetyl-CoA (R13479, EC 2.3.1.16). Catalysed by acetyl-CoA acyltransferase: GWR21_14770.
  9-Carboxy-6-methyl-3,7-dioxononanoyl-CoA <=> 7-Carboxy-4-methyl-5-oxoheptanoyl-CoA. 9-Carboxy-6-methyl-3,7-dioxononanoyl-CoA + CoA <=> 7-Carboxy-4-methyl-5-oxoheptanoyl-CoA + Acetyl-CoA (R13483, EC 2.3.1.16). Catalysed by acetyl-CoA acyltransferase: GWR21_14770.

## Other genes on the map
  kduI (GWR21_13490): 5-dehydro-4-deoxy-D-glucuronate isomerase [K01815; EC 5.3.1.17]
  GWR21_15310: cupin domain-containing protein [K26933; EC 4.2.99.25]

This pathway is Microbial metabolism in diverse environments - Chitinophaga agri.
KEGG pathway chih01120

## Modules complete in this genome
  Formaldehyde assimilation, ribulose monophosphate pathway (M00345)
  Pentose phosphate pathway (Pentose phosphate cycle) (M00004)
  Pentose phosphate pathway, oxidative phase, glucose-6P => ribulose-5P (M00006)
  Pentose phosphate pathway, non-oxidative phase, fructose-6P => ribose-5P (M00007)
  Assimilatory sulfate reduction, sulfate => H2S (M00176)
  Galacturonate degradation, bacteria, galacturonate => pyruvate + glyceraldehyde-3P (M00631)
  Pentose phosphate pathway, archaea, fructose-6P => ribose-5P (M00580)
  CAM (Crassulacean acid metabolism), dark (M00168)
